Stickland Reaction in an organism or community that the file does not name
Subsystem of SRR9206254.asm1 (Gibbons-Lab/2021_microbiome_course_data), a genome-scale metabolic model of an organism or community that the file does not name. It holds 5 reactions and 3 genes.
The model file names no subsystems; reactions are grouped by the subsystem or pathway that their identifiers have in BiGG, VMH, KEGG or MetaCyc, so a group may be only a fragment of its pathway.

1. Branched-chain-amino-acid transaminase (ILETA2)
   (S)-3-Methyl-2-oxopentanoate + L-Glutamate <-> 2-Oxoglutarate + L-Isoleucine  (cytosol)
   Genes: k141_421_47

2. D-alanine transaminase (ALATA_D), EC 2.6.1.21
   2-Oxoglutarate + D-Alanine <-> D-Glutamate + Pyruvate  (cytosol)
   Genes: k141_42_3

3. OIVD2E
   (S)-3-Methyl-2-oxopentanoate + Coenzyme A + 4 H+ + Nicotinamide adenine dinucleotide -> CO2 + 2-methylbutanoyl-CoA + Nicotinamide adenine dinucleotide - reduced  (cytosol)

4. SR5
   Glycine betaine + Phosphate + Reduced thioredoxin + H+ -> Acetyl phosphate + H2O + Trimethylamine + Oxidized thioredoxin  (cytosol)

5. VOR2bE
   3-Methyl-2-oxobutanoate + Coenzyme A + Oxidized ferredoxin -> CO2 + Reduced ferredoxin + H+ + Isobutyryl-CoA  (cytosol)
   Genes: k141_920_3

Genes: k141_42_3, k141_421_47, k141_920_3